iML976 (RamanLab/minRerouting): Biomass and maintenance functions
Organism: Escherichia coli str. K-12 substr. MG1655
3 reactions and 1 gene.
The model file names no subsystems; reactions are grouped by the subsystem or pathway that their identifiers have in BiGG, VMH, KEGG or MetaCyc, so a group may be only a fragment of its pathway.

reaction | equation | compartment | EC | gene rule | PMID
ATPM: ATP maintenance requirement | ATP + H2O -> ADP + H+ + Phosphate | cytosol | 3.6.1.15, 3.6.1.3, 3.6.1.5 | - | -
BIOMASS_Ec_iML1515_WT_75p37M: E. coli biomass objective function (iML1515) - WT - with 75.37 GAM estimate | 0.000223 10-Formyltetrahydrofolate [cytosol] + 0.000223 2-Demethylmenaquinol 8 [cytosol] + 2.5e-05 [2Fe-2S] iron-sulfur cluster [cytosol] + 0.000248 [4Fe-4S] iron-sulfur cluster [cytosol] + 0.000223 5-Methyltetrahydrofolate [cytosol] + 0.000279 Acetyl-CoA [cytosol] + 0.000223 Adenosylcobalamin [cytosol] + 0.499149 L-Alanine [cytosol] + 0.000223 S-Adenosyl-L-methionine [cytosol] + 0.28742 L-Arginine [cytosol] + 0.234232 L-Asparagine [cytosol] + 0.234232 L-Aspartate [cytosol] + 75.5522 ATP [cytosol] + 2e-06 Biotin [cytosol] + 0.004952 Calcium [cytosol] + 0.000223 Chorismate [cytosol] + 0.004952 Chloride [cytosol] + 0.002944 Cardiolipin (tetrahexadecanoyl, n-C16:0) [periplasm] + 0.00229 Cardiolipin (tetrahexadec-9-enoyl, n-C16:1) [periplasm] + 0.00118 Cardiolipin (tetraoctadec-11-enoyl, n-C18:1) [periplasm] + 0.000168 CoA [cytosol] + 2.4e-05 Co2+ [cytosol] + 0.008151 Core oligosaccharide lipid A [extracellular space] + 0.129799 CTP [cytosol] + 0.000674 Copper [cytosol] + 0.088988 L-Cysteine [cytosol] + 0.024805 DATP [cytosol] + 0.025612 DCTP [cytosol] + 0.025612 DGTP [cytosol] + 0.024805 DTTP [cytosol] + 0.000223 Enterochelin [cytosol] + 0.000223 FAD [cytosol] + 0.006388 Fe2+ [cytosol] + 0.007428 Fe3+ [cytosol] + 0.255712 L-Glutamine [cytosol] + 0.255712 L-Glutamate [cytosol] + 0.595297 Glycine [cytosol] + 0.154187 Glycogen [cytosol] + 0.000223 Reduced glutathione [cytosol] + 0.209121 GTP [cytosol] + 70.0288 H2O [cytosol] + 0.000223 Heme O [cytosol] + 0.092056 L-Histidine [cytosol] + 0.282306 L-Isoleucine [cytosol] + 0.18569 Potassium [cytosol] + 0.437778 L-Leucine [cytosol] + 3e-06 Lipoate (protein bound) [cytosol] + 0.333448 L-Lysine [cytosol] + 3.1e-05 Malonyl CoA [cytosol] + 0.149336 L-Methionine [cytosol] + 0.008253 Magnesium [cytosol] + 0.000223 5,10-Methylenetetrahydrofolate [cytosol] + 0.000658 Manganese [cytosol] + 7e-06 Molybdate [cytosol] + 7e-06 Molybdopterin cytosine dinucleotide [cytosol] + 7e-06 Molybdopterin guanine dinucleotide [cytosol] + 0.000223 Menaquinol 8 [cytosol] + 0.001345 Two linked disacharide tripeptide murein units (uncrosslinked, middle of chain) [periplasm] + 0.000605 Two disacharide linked murein units, tripeptide crosslinked tetrapeptide (A2pm->D-ala) (middle of chain) [periplasm] + 0.005381 Two linked disacharide tetrapeptide murein units (uncrosslinked, middle of chain) [periplasm] + 0.005448 Two disacharide linked murein units, tetrapeptide corsslinked tetrapeptide (A2pm->D-ala) (middle of chain) [periplasm] + 0.000673 Three disacharide linked murein units (tetrapeptide crosslinked tetrapeptide (A2pm->D-ala) & tetrapeptide corsslinked tetrapeptide (A2pm->D-ala)) (middle of chain) [periplasm] + 0.001787 NAD+ [cytosol] + 4.5e-05 NADH [cytosol] + 0.000112 NADP+ [cytosol] + 0.000335 NADPH [cytosol] + 0.012379 Ammonium [cytosol] + 0.000307 Nickel [cytosol] + 0.044164 Phosphatidylethanolamine (dihexadecanoyl, n-C16:0) [periplasm] + 0.03435 Phosphatidylethanolamine (dihexadec-9enoyl, n-C16:1) [periplasm] + 0.017704 Phosphatidylethanolamine (dioctadec-11-enoyl, n-C18:1) [periplasm] + 0.010599 Phosphatidylglycerol (dihexadecanoyl, n-C16:0) [periplasm] + 0.008244 Phosphatidylglycerol (dihexadec-9-enoyl, n-C16:1) [periplasm] + 0.004249 Phosphatidylglycerol (dioctadec-11-enoyl, n-C18:1) [periplasm] + 0.180021 L-Phenylalanine [cytosol] + 0.000223 Protoheme [cytosol] + 0.214798 L-Proline [cytosol] + 0.03327 Putrescine [cytosol] + 0.000223 Pyridoxal 5'-phosphate [cytosol] + 0.000223 Ubiquinol-8 [cytosol] + 0.000223 Riboflavin [cytosol] + 0.209684 L-Serine [cytosol] + 0.000223 Siroheme [cytosol] + 0.004126 Sulfate [cytosol] + 0.006744 Spermidine [cytosol] + 9.8e-05 Succinyl-CoA [cytosol] + 0.000223 5,6,7,8-Tetrahydrofolate [cytosol] + 0.000223 Thiamine diphosphate [cytosol] + 0.246506 L-Threonine [cytosol] + 0.055234 L-Tryptophan [cytosol] + 0.133993 L-Tyrosine [cytosol] + 5.5e-05 Undecaprenyl diphosphate [cytosol] + 0.140101 UTP [cytosol] + 0.411184 L-Valine [cytosol] + 0.000324 Zinc [cytosol] -> 75.3772 ADP [cytosol] + 75.3772 H+ [cytosol] + 75.3732 Phosphate [cytosol] + 0.749831 Diphosphate [cytosol] | several | - | - | -
NTP1: Nucleoside-triphosphatase (ATP) | ATP + H2O -> ADP + H+ + Phosphate | cytosol | 3.6.1.15, 3.6.1.3, 3.6.1.5 | rsgA [b4161] | -